F_prausnitzii_A2165 (cumbof/muODE): (aminomethyl)phosphonate degradation
Organism: an organism or community that the file does not name
6 reactions and 2 genes.

1. diphosphate phosphohydrolase, EC 3.6.1.1
   H2O + PPi -> 2 Phosphate + H+  (cytosol)
   Genes: CP022479_1_1755
   KEGG R00004; MetaNetX MNXR100808

2. Triphosphate phosphohydrolase, EC 3.6.1.1
   H2O + Triphosphate -> PPi + Phosphate + H+  (cytosol)
   Genes: CP022479_1_1755
   KEGG R00138; MetaNetX MNXR103069

3. AMP:diphosphate phospho-D-ribosyltransferase, EC 2.4.2.8
   PRPP + Adenine -> PPi + H+ + AMP  (cytosol)
   Genes: CP022479_1_2792
   KEGG R00190; MetaNetX MNXR95482

4. GMP:diphosphate 5-phospho-alpha-D-ribosyltransferase, EC 2.4.2.22
   PRPP + Guanine -> PPi + H+ + GMP  (cytosol)
   Genes: CP022479_1_2792
   KEGG R01229; MetaNetX MNXR100409

5. 1-(5'-Phosphoribosyl)-5-amino-4-imidazolecarboxamide:pyrophosphate phosphoribosyltransferase, EC 2.4.2.7
   PRPP + 5-Amino-4-imidazolecarboxyamide -> PPi + H+ + AICAR  (cytosol)
   KEGG R04378; MetaNetX MNXR95483

6. adenine phosphoribosyltransferase, EC 2.4.2.7
   PPi + H+ + AICAR <-> PRPP + C04051  (cytosol)
   KEGG R04378; MetaNetX MNXR95483